90062.4 (emmamglass/PATHGENN): fatty acid beta-oxidation II (peroxisome)
Organism: Leptospira interrogans serovar Icterohaemorrhagiae
3 reactions and 12 genes.
The model file names no subsystems; reactions are grouped by the subsystem or pathway that their identifiers have in BiGG, VMH, KEGG or MetaCyc, so a group may be only a fragment of its pathway.
Identifiers like bsed:DN745_03645 are KEGG genes, often of other species, which seem to stand in for this genome's matching genes.

reaction | equation | compartment | EC | gene rule | PMID
Acyl-Coa Oxidase | Myristoyl-CoA + O2 => (2E)-Tetradecenoyl-CoA + H2O2 | cytosol | 1.3.3.6 | bsed:DN745_03645 or lkm:EFP84_15395 or lil:LA_3627 or lic:LIC_13281 or lic:LIC_11350 or lkm:EFP84_03675 or sfla:SPHFLASMR4Y_01522 or laj:A0128_11770 or lic:LIC_12551 or lil:LA_1930 or lil:LA_3363 | -
Acyl-Coa Oxidase | Palmitoyl-CoA + O2 => (2E)-Hexadecenoyl-CoA + H2O2 | cytosol | 1.3.3.6 | bsed:DN745_03645 or lkm:EFP84_15395 or lil:LA_3627 or lic:LIC_13281 or lic:LIC_11350 or lkm:EFP84_03675 or sfla:SPHFLASMR4Y_01522 or laj:A0128_11770 or lic:LIC_12551 or lil:LA_1930 or lil:LA_3363 | -
Acyl-Coa Oxidase | Hexanoyl-CoA + O2 => (2E)-Hexenoyl-CoA + H2O2 | cytosol | 1.3.3.6 | bsed:DN745_03645 or lkm:EFP84_15395 or lil:LA_3627 or lic:LIC_13281 or lic:LIC_11350 or lkm:EFP84_03675 or sfla:SPHFLASMR4Y_01522 or laj:A0128_11770 or lic:LIC_12551 or lil:LA_1930 or lil:LA_3363 or fnu:FN1424 | -

Genes: bsed:DN745_03645, lkm:EFP84_15395, lil:LA_3627, lic:LIC_13281, lic:LIC_11350, lkm:EFP84_03675, sfla:SPHFLASMR4Y_01522, laj:A0128_11770, lic:LIC_12551, lil:LA_1930, lil:LA_3363, fnu:FN1424